D-Glutamine and D-glutamate metabolism in Legionella pneumophila
Subsystem of 446.995 (emmamglass/PATHGENN), a genome-scale metabolic model of Legionella pneumophila. It holds 4 reactions and 9 genes.
The model file names no subsystems; reactions are grouped by the subsystem or pathway that their identifiers have in BiGG, VMH, KEGG or MetaCyc, so a group may be only a fragment of its pathway.
Identifiers like lpp:lpp2667 are KEGG genes, often of other species, which seem to stand in for this genome's matching genes.

- UDP-MurNAc + ATP + L-Alanine → UDP-N-acetylmuramoyl-L-alanine + ADP + Phosphate + H+ in the cytosol. UDP-N-acetylmuramate:L-alanine ligase (ADP-forming) (EC 6.3.2.8), encoded by lpp:lpp2667 or aac:Aaci_1829 or mcg:GL4_0392.
- UDP-N-acetylmuramoyl-L-alanine + ATP + D-Glutamate → UDP-N-acetylmuramoyl-L-alanyl-D-glutamate + ADP + Phosphate + H+ in the cytosol. UDP-N-acetylmuramoyl-L-alanine:D-glutamate ligase(ADP-forming) (EC 6.3.2.9), encoded by lpn:lpg2616.
- D-Glutamine + H2O → NH3 + D-Glutamate in the cytosol. D-Glutamine amidohydrolase (EC 3.5.1.2, 3.5.1.35, 3.5.1.38), encoded by brad:BF49_6747 or lpp:lpp0311 or cyt:cce_2244 or roa:Pd630_LPD03466.
- L-Glutamate ⇌ D-Glutamate in the cytosol. Glutamate Racemase (EC 5.1.1.3), encoded by lpp:lpp2258.

Genes: lpp:lpp2667, aac:Aaci_1829, mcg:GL4_0392, brad:BF49_6747, lpp:lpp0311, cyt:cce_2244, roa:Pd630_LPD03466, lpn:lpg2616, lpp:lpp2258